Purine synthesis in Enterococcus faecalis ERV116
Subsystem of AGORA2 Enterococcus faecalis ERV116, a genome-scale metabolic model of Enterococcus faecalis ERV116, version 2.01. It holds 11 reactions and 13 genes.

1. adenylsuccinate lyase (ADSL1r), EC 4.3.2.2
   N6-(1,2-Dicarboxyethyl)-AMP ⇌ AMP + Fumarate  (cytosol)
   Genes: (WP_002359782.1 or HMPREF1329_RS10180) or (HMPREF1329_RS10180 or WP_002359782.1)

2. adenylosuccinate lyase (ADSL2r), EC 4.3.2.2
   (S)-2-[5-Amino-1-(5-phospho-D-ribosyl)imidazole-4-carboxamido]succinate ⇌ 5-Amino-1-(5-Phospho-D-ribosyl)imidazole-4-carboxamide + Fumarate  (cytosol)
   Genes: (HMPREF1329_RS10180 or WP_002359782.1) or (HMPREF1329_RS10180 or WP_002359782.1)

3. Phosphoribosylaminoimidazolecarboxamide Formyltransferase (AICART), EC 2.1.2.3
   10-Formyltetrahydrofolate + 5-Amino-1-(5-Phospho-D-ribosyl)imidazole-4-carboxamide ⇌ 5-Formamido-1-(5-phospho-D-ribosyl)imidazole-4-carboxamide + 5,6,7,8-Tetrahydrofolate  (cytosol)
   Genes: 1134786.3.2319_12.peg

4. IMP Cyclohydrolase (IMPC), EC 2.1.2.3, 3.5.4.10
   Water + IMP ⇌ 5-Formamido-1-(5-phospho-D-ribosyl)imidazole-4-carboxamide  (cytosol)
   Genes: 1134786.3.2319_12.peg

5. Glutamine Phosphoribosyldiphosphate Amidotransferase (GLUPRT), EC 2.4.2.14
   L-glutamine + Water + 5-Phospho-alpha-D-ribose 1-diphosphate → L-glutamate + Diphosphate + 5-Phospho-beta-D-ribosylamine  (cytosol)
   Genes: 1134786.3.2322.peg

6. phosphoribosylglycinamide synthetase (PRAGS), EC 6.3.4.13
   ATP + Glycine + 5-Phospho-beta-D-ribosylamine → ADP + N1-(5-Phospho-D-ribosyl)glycinamide + proton + hydrogenphosphate  (cytosol)
   Genes: 1134786.3.2318.peg

7. phosphoribosylglycinamide formyltransferase, irreversible (GARFTi), EC 2.1.2.2
   10-Formyltetrahydrofolate + N1-(5-Phospho-D-ribosyl)glycinamide → N2-Formyl-N1-(5-phospho-D-ribosyl)glycinamide + proton + 5,6,7,8-Tetrahydrofolate  (cytosol)
   Genes: 1134786.3.2320_3.peg

8. Phosphoribosylformylglycinamidine Synthase (PRFGS), EC 6.3.5.3
   ATP + N2-Formyl-N1-(5-phospho-D-ribosyl)glycinamide + L-glutamine + Water → ADP + 2-(Formamido)-N1-(5-phospho-D-ribosyl)acetamidine + L-glutamate + proton + hydrogenphosphate  (cytosol)
   Genes: 1134786.3.2323_5.peg or 1134786.3.2324_6.peg or 1134786.3.2325_7.peg

9. phosphoribosylaminoimidazole synthase (PRAIS), EC 6.3.3.1
   ATP + 2-(Formamido)-N1-(5-phospho-D-ribosyl)acetamidine → ADP + 5-amino-1-(5-phospho-D-ribosyl)imidazole + 2 proton + hydrogenphosphate  (cytosol)
   Genes: 1134786.3.2321_8.peg

10. Phosphoribosylaminoimidazole carboxylase (AIRC4), EC 4.1.1.21
   5-amino-1-(5-phospho-D-ribosyl)imidazole + ATP + Bicarbonate → 5-amino-1-(5-phospho-D-ribosyl)imidazole-4-carboxylate + ADP + proton + hydrogenphosphate  (cytosol)
   Genes: 1134786.3.1306_15.peg or 1134786.3.2327_15.peg

11. phosphoribosylaminoimidazolesuccinocarboxamide synthase (PRASCSi), EC 6.3.2.6
   5-amino-1-(5-phospho-D-ribosyl)imidazole-4-carboxylate + L-aspartate + ATP → (S)-2-[5-Amino-1-(5-phospho-D-ribosyl)imidazole-4-carboxamido]succinate + ADP + proton + hydrogenphosphate  (cytosol)
   Genes: 1134786.3.2326_10.peg